Path2Models BMID000000142112: Fatty acid elongation
Organism: Geitlerinema sp. PCC 7407
1 reaction and 1 gene.
The model assigns no subsystems; reactions are grouped by the KEGG pathway of their KEGG reaction, so a group may be only a fragment of its pathway. Arrows are two-way because the pipeline did not curate directions.

- H2O + palmitoyl-CoA <-> H(+) + palmitate + CoA in the intracellular. Palmitoyl-CoA hydrolase (EC 3.1.2.2, 3.1.2.22), encoded by GEI7407_1181.